One subsystem of Lactobacillus crispatus strain OAB24-B (Tjmoutinho/Lactobacillus), a genome-scale metabolic model of Lactobacillus crispatus: 7 reactions and 4 genes.
The model file names no subsystems; reactions are grouped by the subsystem or pathway that their identifiers have in BiGG, VMH, KEGG or MetaCyc, so a group may be only a fragment of its pathway.

1. rxn04723, EC 1.2.1.-
   H2O + NAD + 3-Methylsalicylaldehyde ⇌ NADH + 2 H+ + 3-Methylsalicylate  (cytosol)
   Genes: 47770__SBML_DOT+SBML_DOT__peg_._1133

2. (2-naphthyl)methanol:NAD+ oxidoreductase, EC 1.1.1.1
   NAD + (2-Naphthyl)methanol ⇌ NADH + H+ + 2-Naphthaldehyde  (cytosol)
   Genes: 47770__SBML_DOT+SBML_DOT__peg_._1572 or 47770__SBML_DOT+SBML_DOT__peg_._795 or 47770__SBML_DOT+SBML_DOT__peg_._796

3. rxn04737, EC 1.2.1.-
   H2O + NAD + 2-Naphthaldehyde ⇌ NADH + 2 H+ + 2-Naphthoic acid  (cytosol)
   Genes: 47770__SBML_DOT+SBML_DOT__peg_._1133

4. salicylaldehyde:NAD+ oxidoreductase, EC 1.2.1.-, 1.2.1.65
   H2O + NAD + Salicylaldehyde ⇌ NADH + 2 H+ + SALC  (cytosol)
   Genes: 47770__SBML_DOT+SBML_DOT__peg_._1133

5. 1-hydroxymethylnaphthalene:NAD+ oxidoreductase, EC 1.1.1.1
   NAD + 1-Naphthalenemethanol ⇌ NADH + H+ + 1-Naphthaldehyde  (cytosol)
   Genes: 47770__SBML_DOT+SBML_DOT__peg_._1572 or 47770__SBML_DOT+SBML_DOT__peg_._795 or 47770__SBML_DOT+SBML_DOT__peg_._796

6. rxn04727, EC 1.2.1.-
   H2O + NAD + 1-Naphthaldehyde ⇌ NADH + 2 H+ + 1-Naphthoic acid  (cytosol)
   Genes: 47770__SBML_DOT+SBML_DOT__peg_._1133

7. rxn04744, EC 1.2.1.-
   H2O + NAD + 4-Hydroxymethylsalicylaldehyde ⇌ NADH + 2 H+ + 4-Hydroxymethylsalicylate  (cytosol)
   Genes: 47770__SBML_DOT+SBML_DOT__peg_._1133

Subsystem: Naphthalene degradation